Cell Envelope Biosynthesis in Streptomyces coelicolor A3(2) (part 3 of 3)
Subsystem of sco_target_model_sco_complete (kaist-sbml/gem), a genome-scale metabolic model of Streptomyces coelicolor A3(2). It holds 232 reactions and 85 genes.

reaction | equation | compartment | EC | gene rule | PMID
3HAD140: 3-hydroxyacyl-[acyl-carrier-protein] dehydratase (n-C14:0) | (R)-3-Hydroxytetradecanoyl-[acyl-carrier protein] => H2O + trans-Tetradec-2-enoyl-[acyl-carrier protein] | cytoplasm | 2.3.1.-, 2.3.1.85, 2.3.1.86 | - | -
EAR140x: enoyl-[acyl-carrier-protein] reductase (NADH) (n-C14:0) | trans-Tetradec-2-enoyl-[acyl-carrier protein] + H+ + Nicotinamide adenine dinucleotide - reduced => Myristoyl-ACP (n-C14:0ACP) + Nicotinamide adenine dinucleotide | cytoplasm | 2.3.1.- | SCO1814 | -
3OAS160: 3-oxoacyl-[acyl-carrier-protein] synthase (n-C16:0) | Myristoyl-ACP (n-C14:0ACP) + H+ + Malonyl-[acyl-carrier protein] => CO2 + 3-Oxohexadecanoyl-[acyl-carrier protein] + acyl carrier protein | cytoplasm | 2.3.1.86 | SCO2390 or SCO5886 or SCO5087 or SCO3248 or SCO5318 or SCO1266 or SCO0548 or SCO2390 or SCO5886 or SCO5088 or SCO5087 or SCO3248 or SCO5317 or SCO5318 or SCO1266 or SCO0548 | -
3OAR160: 3-oxoacyl-[acyl-carrier-protein] reductase (n-C16:0) | H+ + Nicotinamide adenine dinucleotide phosphate - reduced + 3-Oxohexadecanoyl-[acyl-carrier protein] <=> Nicotinamide adenine dinucleotide phosphate + R-3-hydroxypalmitoyl-[acyl-carrier protein] | cytoplasm | 1.1.1.100, 2.3.1.-, 2.3.1.85 | SCO0737 or SCO5086 or SCO1611 or SCO4501 or SCO1346 or SCO1335 or SCO1815 or SCO0111 or SCO1681 or SCO6282 or SCO0737 or SCO7810 or SCO5086 or SCO6249 or SCO0365 or SCO4501 or SCO1346 or SCO1335 or SCO0256 or SCO1815 or SCO4681 or SCO0330 or SCO4168 or SCO1681 or SCO1831 or SCO0111 or SCO6282 or SCO6264 or SCO7810 or SCO6249 or SCO1346 or SCO1335 or SCO4681 or SCO0330 or SCO7266 or SCO5237 | -
3HAD160: 3-hydroxyacyl-[acyl-carrier-protein] dehydratase (n-C16:0) | R-3-hydroxypalmitoyl-[acyl-carrier protein] => trans-Hexadec-2-enoyl-[acyl-carrier protein] + H2O | cytoplasm | 2.3.1.-, 2.3.1.85, 2.3.1.86 | - | -
EAR160x: enoyl-[acyl-carrier-protein] reductase (NADH) (n-C16:0) | trans-Hexadec-2-enoyl-[acyl-carrier protein] + Nicotinamide adenine dinucleotide - reduced + H+ => Nicotinamide adenine dinucleotide + Palmitoyl-ACP (n-C16:0ACP) | cytoplasm | 1.3.1.9 | SCO1814 | -
3OAS180: 3-oxoacyl-[acyl-carrier-protein] synthase (n-C18:0) | Malonyl-[acyl-carrier protein] + H+ + Palmitoyl-ACP (n-C16:0ACP) => acyl carrier protein + CO2 + 3-Oxooctadecanoyl-[acyl-carrier protein] | cytoplasm | 2.3.1.41 | SCO2390 or SCO5886 or SCO5087 or SCO3248 or SCO5318 or SCO1266 or SCO0548 or SCO2390 or SCO5886 or SCO5088 or SCO5087 or SCO3248 or SCO5317 or SCO5318 or SCO1266 or SCO0548 | -
3OAR180: 3-oxoacyl-[acyl-carrier-protein] reductase (n-C18:0) | H+ + Nicotinamide adenine dinucleotide phosphate - reduced + 3-Oxooctadecanoyl-[acyl-carrier protein] <=> (R)-3-Hydroxyoctadecanoyl-[acyl-carrier protein] + Nicotinamide adenine dinucleotide phosphate | cytoplasm | 1.1.1.100 | SCO0737 or SCO5086 or SCO1611 or SCO4501 or SCO1346 or SCO1335 or SCO1815 or SCO0111 or SCO1681 or SCO6282 or SCO0737 or SCO7810 or SCO5086 or SCO6249 or SCO0365 or SCO4501 or SCO1346 or SCO1335 or SCO0256 or SCO1815 or SCO4681 or SCO0330 or SCO4168 or SCO1681 or SCO1831 or SCO0111 or SCO6282 or SCO6264 or SCO7810 or SCO6249 or SCO1346 or SCO1335 or SCO4681 or SCO0330 or SCO7266 or SCO5237 | -
EAR160y: enoyl-[acyl-carrier-protein] reductase (NADPH) (n-C16:0) | trans-Hexadec-2-enoyl-[acyl-carrier protein] + Nicotinamide adenine dinucleotide phosphate - reduced + H+ => Nicotinamide adenine dinucleotide phosphate + Palmitoyl-ACP (n-C16:0ACP) | cytoplasm | 1.3.1.10 | SCO1814 | -
EAR140y: enoyl-[acyl-carrier-protein] reductase (NADPH) (n-C14:0) | trans-Tetradec-2-enoyl-[acyl-carrier protein] + Nicotinamide adenine dinucleotide phosphate - reduced + H+ => Nicotinamide adenine dinucleotide phosphate + Myristoyl-ACP (n-C14:0ACP) | cytoplasm | 2.3.1.86 | SCO1814 | -
EAR120y: enoyl-[acyl-carrier-protein] reductase (NADPH) (n-C12:0) | Nicotinamide adenine dinucleotide phosphate - reduced + H+ + trans-Dodec-2-enoyl-[acyl-carrier protein] => Dodecanoyl-ACP (n-C12:0ACP) + Nicotinamide adenine dinucleotide phosphate | cytoplasm | 2.3.1.86 | SCO1814 | -
EAR100y: enoyl-[acyl-carrier-protein] reductase (NADPH) (n-C10:0) | trans-Dec-2-enoyl-[acyl-carrier protein] + H+ + Nicotinamide adenine dinucleotide phosphate - reduced => Nicotinamide adenine dinucleotide phosphate + Decanoyl-ACP (n-C10:0ACP) | cytoplasm | 2.3.1.86 | SCO1814 | -
T2DECAI: trans-2-decenoyl-ACP isomerase | trans-Dec-2-enoyl-[acyl-carrier protein] <=> cis-dec-3-enoyl-[acyl-carrier protein] (n-C10:1) | cytoplasm | - | - | -
3OAS121: 3-oxoacyl-[acyl-carrier-protein] synthase (n-C12:1) | H+ + cis-dec-3-enoyl-[acyl-carrier protein] (n-C10:1) + Malonyl-[acyl-carrier protein] => acyl carrier protein + CO2 + 3-oxo-cis-dodec-5-enoyl-[acyl-carrier protein] | cytoplasm | 2.3.1.41 | SCO2390 or SCO5886 or SCO5087 or SCO3248 or SCO5318 or SCO1266 or SCO0548 or SCO2390 or SCO5886 or SCO5088 or SCO5087 or SCO3248 or SCO5317 or SCO5318 or SCO1266 or SCO0548 | -
3OAR121: 3-oxoacyl-[acyl-carrier-protein] reductase (n-C12:1) | Nicotinamide adenine dinucleotide phosphate - reduced + H+ + 3-oxo-cis-dodec-5-enoyl-[acyl-carrier protein] <=> (R)-3-hydroxy-cis-dodec-5-enoyl-[acyl-carrier protein] + Nicotinamide adenine dinucleotide phosphate | cytoplasm | 1.1.1.100 | SCO0737 or SCO5086 or SCO1611 or SCO4501 or SCO1346 or SCO1335 or SCO1815 or SCO0111 or SCO1681 or SCO6282 or SCO0737 or SCO7810 or SCO5086 or SCO6249 or SCO0365 or SCO4501 or SCO1346 or SCO1335 or SCO0256 or SCO1815 or SCO4681 or SCO0330 or SCO4168 or SCO1681 or SCO1831 or SCO0111 or SCO6282 or SCO6264 or SCO7810 or SCO6249 or SCO1346 or SCO1335 or SCO4681 or SCO0330 or SCO7266 or SCO5237 | -
3HAD121: 3-hydroxyacyl-[acyl-carrier-protein] dehydratase (n-C12:1) | (R)-3-hydroxy-cis-dodec-5-enoyl-[acyl-carrier protein] => trans-3-cis-5-dodecenoyl-[acyl-carrier protein] + H2O | cytoplasm | 4.2.1.61 | - | -
EAR121x: enoyl-[acyl-carrier-protein] reductase (NADH) (n-C12:1) | trans-3-cis-5-dodecenoyl-[acyl-carrier protein] + Nicotinamide adenine dinucleotide - reduced + H+ => cis-dodec-5-enoyl-[acyl-carrier protein] (n-C12:1) + Nicotinamide adenine dinucleotide | cytoplasm | 1.3.1.9 | SCO1814 | -
3OAS141: 3-oxoacyl-[acyl-carrier-protein] synthase (n-C14:1) | cis-dodec-5-enoyl-[acyl-carrier protein] (n-C12:1) + H+ + Malonyl-[acyl-carrier protein] => acyl carrier protein + CO2 + 3-oxo-cis-myristol-7-eoyl-[acyl-carrier protein] | cytoplasm | 2.3.1.41 | SCO2390 or SCO5886 or SCO5087 or SCO3248 or SCO5318 or SCO1266 or SCO0548 or SCO2390 or SCO5886 or SCO5088 or SCO5087 or SCO3248 or SCO5317 or SCO5318 or SCO1266 or SCO0548 | -
3OAR141: 3-oxoacyl-[acyl-carrier-protein] reductase (n-C14:1) | Nicotinamide adenine dinucleotide phosphate - reduced + 3-oxo-cis-myristol-7-eoyl-[acyl-carrier protein] + H+ <=> (R)-3-hydroxy-cis-myristol-7-eoyl-[acyl-carrier protein] + Nicotinamide adenine dinucleotide phosphate | cytoplasm | 1.1.1.100 | SCO0737 or SCO5086 or SCO1611 or SCO4501 or SCO1346 or SCO1335 or SCO1815 or SCO0111 or SCO1681 or SCO6282 or SCO0737 or SCO7810 or SCO5086 or SCO6249 or SCO0365 or SCO4501 or SCO1346 or SCO1335 or SCO0256 or SCO1815 or SCO4681 or SCO0330 or SCO4168 or SCO1681 or SCO1831 or SCO0111 or SCO6282 or SCO6264 or SCO7810 or SCO6249 or SCO1346 or SCO1335 or SCO4681 or SCO0330 or SCO7266 or SCO5237 | -
3HAD141: 3-hydroxyacyl-[acyl-carrier-protein] dehydratase (n-C14:1) | (R)-3-hydroxy-cis-myristol-7-eoyl-[acyl-carrier protein] => trans-3-cis-7-myristoleoyl-[acyl-carrier protein] + H2O | cytoplasm | 4.2.1.61 | - | -
EAR141x: enoyl-[acyl-carrier-protein] reductase (NADH) (n-C14:1) | trans-3-cis-7-myristoleoyl-[acyl-carrier protein] + Nicotinamide adenine dinucleotide - reduced + H+ => cis-tetradec-7-enoyl-[acyl-carrier protein] (n-C14:1) + Nicotinamide adenine dinucleotide | cytoplasm | 1.3.1.9 | SCO1814 | -
3OAS161: 3-oxoacyl-[acyl-carrier-protein] synthase (n-C16:1) | H+ + cis-tetradec-7-enoyl-[acyl-carrier protein] (n-C14:1) + Malonyl-[acyl-carrier protein] => acyl carrier protein + CO2 + 3-oxo-cis-palm-9-eoyl-[acyl-carrier protein] | cytoplasm | 2.3.1.41 | SCO2390 or SCO5886 or SCO5087 or SCO3248 or SCO5318 or SCO1266 or SCO0548 or SCO2390 or SCO5886 or SCO5088 or SCO5087 or SCO3248 or SCO5317 or SCO5318 or SCO1266 or SCO0548 | -
3OAR161: 3-oxoacyl-[acyl-carrier-protein] reductase (n-C16:1) | Nicotinamide adenine dinucleotide phosphate - reduced + H+ + 3-oxo-cis-palm-9-eoyl-[acyl-carrier protein] <=> (R)-3-hydroxy-cis-palm-9-eoyl-[acyl-carrier protein] + Nicotinamide adenine dinucleotide phosphate | cytoplasm | 1.1.1.100 | SCO0737 or SCO5086 or SCO1611 or SCO4501 or SCO1346 or SCO1335 or SCO1815 or SCO0111 or SCO1681 or SCO6282 or SCO0737 or SCO7810 or SCO5086 or SCO6249 or SCO0365 or SCO4501 or SCO1346 or SCO1335 or SCO0256 or SCO1815 or SCO4681 or SCO0330 or SCO4168 or SCO1681 or SCO1831 or SCO0111 or SCO6282 or SCO6264 or SCO7810 or SCO6249 or SCO1346 or SCO1335 or SCO4681 or SCO0330 or SCO7266 or SCO5237 | -
3HAD161: 3-hydroxyacyl-[acyl-carrier-protein] dehydratase (n-C16:1) | (R)-3-hydroxy-cis-palm-9-eoyl-[acyl-carrier protein] => trans-3-cis-9-palmitoleoyl-[acyl-carrier protein] + H2O | cytoplasm | 4.2.1.61 | - | -
EAR161x: enoyl-[acyl-carrier-protein] reductase (NADH) (n-C16:1) | trans-3-cis-9-palmitoleoyl-[acyl-carrier protein] + Nicotinamide adenine dinucleotide - reduced + H+ => cis-hexadec-9-enoyl-[acyl-carrier protein] (n-C16:1) + Nicotinamide adenine dinucleotide | cytoplasm | 1.3.1.9 | SCO1814 | -
3OAS181: 3-oxoacyl-[acyl-carrier-protein] synthase (n-C18:1) | H+ + Malonyl-[acyl-carrier protein] + cis-hexadec-9-enoyl-[acyl-carrier protein] (n-C16:1) => acyl carrier protein + CO2 + 3-oxo-cis-vacc-11-enoyl-[acyl-carrier protein] | cytoplasm | 2.3.1.179 | SCO2390 or SCO5886 or SCO5087 or SCO3248 or SCO5318 or SCO1266 or SCO0548 or SCO2390 or SCO5886 or SCO5088 or SCO5087 or SCO3248 or SCO5317 or SCO5318 or SCO1266 or SCO0548 | -
3OAR181: 3-oxoacyl-[acyl-carrier-protein] reductase (n-C18:1) | Nicotinamide adenine dinucleotide phosphate - reduced + 3-oxo-cis-vacc-11-enoyl-[acyl-carrier protein] + H+ <=> (R)-3-hydroxy-cis-vacc-11-enoyl-[acyl-carrier protein] + Nicotinamide adenine dinucleotide phosphate | cytoplasm | 1.1.1.100 | SCO0737 or SCO5086 or SCO1611 or SCO4501 or SCO1346 or SCO1335 or SCO1815 or SCO0111 or SCO1681 or SCO6282 or SCO0737 or SCO7810 or SCO5086 or SCO6249 or SCO0365 or SCO4501 or SCO1346 or SCO1335 or SCO0256 or SCO1815 or SCO4681 or SCO0330 or SCO4168 or SCO1681 or SCO1831 or SCO0111 or SCO6282 or SCO6264 or SCO7810 or SCO6249 or SCO1346 or SCO1335 or SCO4681 or SCO0330 or SCO7266 or SCO5237 | -
EAR161y: enoyl-[acyl-carrier-protein] reductase (NADPH) (n-C16:1) | trans-3-cis-9-palmitoleoyl-[acyl-carrier protein] + H+ + Nicotinamide adenine dinucleotide phosphate - reduced => Nicotinamide adenine dinucleotide phosphate + cis-hexadec-9-enoyl-[acyl-carrier protein] (n-C16:1) | cytoplasm | 1.3.1.10 | SCO1814 | -
EAR141y: enoyl-[acyl-carrier-protein] reductase (NADPH) (n-C14:1) | trans-3-cis-7-myristoleoyl-[acyl-carrier protein] + Nicotinamide adenine dinucleotide phosphate - reduced + H+ => Nicotinamide adenine dinucleotide phosphate + cis-tetradec-7-enoyl-[acyl-carrier protein] (n-C14:1) | cytoplasm | 1.3.1.10 | SCO1814 | -
EAR121y: enoyl-[acyl-carrier-protein] reductase (NADPH) (n-C12:1) | trans-3-cis-5-dodecenoyl-[acyl-carrier protein] + Nicotinamide adenine dinucleotide phosphate - reduced + H+ => cis-dodec-5-enoyl-[acyl-carrier protein] (n-C12:1) + Nicotinamide adenine dinucleotide phosphate | cytoplasm | 1.3.1.10 | SCO1814 | -
EAR80y: enoyl-[acyl-carrier-protein] reductase (NADPH) (n-C8:0) | Nicotinamide adenine dinucleotide phosphate - reduced + trans-Oct-2-enoyl-[acyl-carrier protein] + H+ => Nicotinamide adenine dinucleotide phosphate + Octanoyl-ACP (n-C8:0ACP) | cytoplasm | 2.3.1.86 | SCO1814 | -
EAR60y: enoyl-[acyl-carrier-protein] reductase (NADPH) (n-C6:0) | trans-Hex-2-enoyl-[acyl-carrier protein] + Nicotinamide adenine dinucleotide phosphate - reduced + H+ => Hexanoyl-ACP (n-C6:0ACP) + Nicotinamide adenine dinucleotide phosphate | cytoplasm | 2.3.1.86 | SCO1814 | -
EAR40y: enoyl-[acyl-carrier-protein] reductase (NADPH) (n-C4:0) | But-2-enoyl-[acyl-carrier protein] + H+ + Nicotinamide adenine dinucleotide phosphate - reduced => Nicotinamide adenine dinucleotide phosphate + Butyryl-ACP (n-C4:0ACP) | cytoplasm | 2.3.1.86 | SCO1814 | -
EARi180x: enoyl-[acyl-carrier-protein] reductase (NADH) (iso-C18:0) | trans-isooctadec-2-enoyl-[acyl-carrier protein] + H+ + Nicotinamide adenine dinucleotide - reduced => Nicotinamide adenine dinucleotide + Isooctadecanoyl-ACP (iso-C18:0ACP) | cytoplasm | - | SCO1814 | -
EARi180y: enoyl-[acyl-carrier-protein] reductase (NADPH) (iso-C18:0) | Nicotinamide adenine dinucleotide phosphate - reduced + trans-isooctadec-2-enoyl-[acyl-carrier protein] + H+ => Isooctadecanoyl-ACP (iso-C18:0ACP) + Nicotinamide adenine dinucleotide phosphate | cytoplasm | - | SCO1814 | -
G1PACT: glucosamine-1-phosphate N-acetyltransferase | Acetyl-CoA + D-Glucosamine 1-phosphate => N-Acetyl-D-glucosamine 1-phosphate + Coenzyme A + H+ | cytoplasm | 2.3.1.157, 2.3.1.4 | SCO3122 | -
UAGDP: UDP-N-acetylglucosamine diphosphorylase | N-Acetyl-D-glucosamine 1-phosphate + UTP + H+ => UDP-N-acetyl-D-glucosamine + Diphosphate | cytoplasm | 2.7.7.23 | SCO3122 | -
UAG2E: UDP-N-acetylglucosamine 2-epimerase | UDP-N-acetyl-D-glucosamine <=> UDP-N-acetyl-D-mannosamine | cytoplasm | 5.1.3.14 | - | -
UACMAMO: UDP-N-acetyl-D-mannosamine oxidoreductase | 2 Nicotinamide adenine dinucleotide + UDP-N-acetyl-D-mannosamine + H2O => 2 Nicotinamide adenine dinucleotide - reduced + 3 H+ + UDP-N-acetyl-D-mannosaminouronate | cytoplasm | 1.1.1.336 | SCO5050 or SCO4773 | -
UAGCVT: UDP-N-acetylglucosamine 1-carboxyvinyltransferase | UDP-N-acetyl-D-glucosamine + Phosphoenolpyruvate => UDP-N-acetyl-3-O-(1-carboxyvinyl)-D-glucosamine + Phosphate | cytoplasm | 2.5.1.7 | SCO2949 or SCO5998 | -
UAPGR: UDP-N-acetylenolpyruvoylglucosamine reductase | UDP-N-acetyl-3-O-(1-carboxyvinyl)-D-glucosamine + Nicotinamide adenine dinucleotide phosphate - reduced + H+ => UDP-N-acetylmuramate + Nicotinamide adenine dinucleotide phosphate | cytoplasm | 1.3.1.98 | SCO4643 | -
UAMAS: UDP-N-acetylmuramoyl-L-alanine synthetase | UDP-N-acetylmuramate + L-Alanine + ATP => ADP + UDP-N-acetylmuramoyl-L-alanine + H+ + Phosphate | cytoplasm | 6.3.2.8 | SCO6060 | -
UAMAGS: UDP-N-acetylmuramoyl-L-alanyl-D-glutamate synthetase | UDP-N-acetylmuramoyl-L-alanine + D-Glutamate + ATP => ADP + H+ + Phosphate + UDP-N-acetylmuramoyl-L-alanyl-D-glutamate | cytoplasm | 6.3.2.9 | SCO2086 | -
UAAGDS: UDP-N-acetylmuramoyl-L-alanyl-D-glutamyl-meso-2,6-diaminopimelate synthetase | meso-2,6-Diaminoheptanedioate + ATP + UDP-N-acetylmuramoyl-L-alanyl-D-glutamate => ADP + H+ + Phosphate + UDP-N-acetylmuramoyl-L-alanyl-D-gamma-glutamyl-meso-2,6-diaminopimelate | cytoplasm | 6.3.2.13 | SCO2089 | -
UGMDDS: UDP-N-acetylmuramoyl-L-alanyl-D-glutamyl-meso-2,6-diaminopimeloyl-D-alanyl-D-alanine synthetase | ATP + D-Alanyl-D-alanine + UDP-N-acetylmuramoyl-L-alanyl-D-gamma-glutamyl-meso-2,6-diaminopimelate => UDP-N-acetylmuramoyl-L-alanyl-D-glutamyl-meso-2,6-diaminopimeloyl-D-alanyl-D-alanine + ADP + H+ + Phosphate | cytoplasm | 6.3.2.10 | SCO2088 | -
PAPPT3: phospho-N-acetylmuramoyl-pentapeptide-transferase (meso-2,6-diaminopimelate) | Undecaprenyl phosphate + UDP-N-acetylmuramoyl-L-alanyl-D-glutamyl-meso-2,6-diaminopimeloyl-D-alanyl-D-alanine => Undecaprenyl-diphospho-N-acetylmuramoyl-L-alanyl-D-glutamyl-meso-2,6-diaminopimeloyl-D-alanyl-D-alanine + UMP | cytoplasm | 2.7.8.13 | SCO2087 | -
UAGPT3: UDP-N-acetylglucosamine-N-acetylmuramyl-(pentapeptide)pyrophosphoryl-undecaprenol N-acetylglucosamine transferase | Undecaprenyl-diphospho-N-acetylmuramoyl-L-alanyl-D-glutamyl-meso-2,6-diaminopimeloyl-D-alanyl-D-alanine + UDP-N-acetyl-D-glucosamine => Undecaprenyl-diphospho-N-acetylmuramoyl-(N-acetylglucosamine)-L-ala-D-glu-meso-2,6-diaminopimeloyl-D-ala-D-ala + H+ + UDP | cytoplasm | 2.4.1.227 | SCO2084 | -
GALUi: UTP-glucose-1-phosphate uridylyltransferase (irreversible) | D-Glucose 1-phosphate + H+ + UTP => UDPglucose + Diphosphate | cytoplasm | 2.7.7.64, 2.7.7.9 | SCO3182 | -
UDPGD: UDPglucose 6-dehydrogenase | 2 Nicotinamide adenine dinucleotide + H2O + UDPglucose => UDP-D-glucuronate + 2 Nicotinamide adenine dinucleotide - reduced + 3 H+ | cytoplasm | 1.1.1.22 | SCO0382 or SCO3052 | -
GF6PTA: glutamine-fructose-6-phosphate transaminase | D-Fructose 6-phosphate + L-Glutamine => D-Glucosamine 6-phosphate + L-Glutamate | cytoplasm | 2.6.1.16 | SCO2789 or SCO4740 | -
PGAMT: phosphoglucosamine mutase | D-Glucosamine 1-phosphate <=> D-Glucosamine 6-phosphate | cytoplasm | 5.4.2.10 | SCO4736 | -
GLUR: glutamate racemase | D-Glutamate <=> L-Glutamate | cytoplasm | 5.1.1.3 | SCO1018 | -
MI1PP: myo-inositol 1-phosphatase | H2O + 1D-myo-Inositol 1-phosphate => Phosphate + myo-Inositol | cytoplasm | 3.1.3.25 | SCO5860 | -
TDPGDH: dTDPglucose 4,6-dehydratase | dTDPglucose => dTDP-4-dehydro-6-deoxy-D-glucose + H2O | cytoplasm | 4.2.1.46 | SCO0749 | -
TDPDRE: dTDP-4-dehydrorhamnose 3,5-epimerase | dTDP-4-dehydro-6-deoxy-D-glucose => dTDP-4-dehydro-6-deoxy-L-mannose | cytoplasm | 5.1.3.13 | SCO0400 | -
TDPDRR: dTDP-4-dehydrorhamnose reductase | Nicotinamide adenine dinucleotide phosphate - reduced + H+ + dTDP-4-dehydro-6-deoxy-L-mannose => Nicotinamide adenine dinucleotide phosphate + dTDP-L-rhamnose | cytoplasm | 1.1.1.133 | SCO7194 | -
UDCPDP: undecaprenyl-diphosphatase | Undecaprenyl diphosphate + H2O => Phosphate + Undecaprenyl phosphate + H+ | cytoplasm | - | SCO1326 or SCO7047 | -
ALAALA: D-alanine-D-alanine ligase | ATP + 2 D-Alanine => Phosphate + H+ + ADP + D-Alanyl-D-alanine | cytoplasm | - | SCO5560 or SCO3595 | -
ALAALAD: D-alanine-D-alanine dipeptidase | D-Alanyl-D-alanine + H2O => 2 D-Alanine | cytoplasm | 3.4.13.22 | SCO1396 or SCO3596 | -
ALALAC: D-alanine-D-lactate ligase | ATP + D-Lactate + D-Alanine => ADP + Phosphate + H+ + D-Alanyl-D-lactate | cytoplasm | - | SCO5560 or SCO3595 | -
FACOAE100: fatty-acid-CoA thioesterase (decanoate) | H2O + Decanoyl-CoA (n-C10:0CoA) => Decanoate (n-C10:0) + Coenzyme A + H+ | cytoplasm | 3.1.2.2 | SCO2773 or SCO1153 | -
FACOAL100: fatty-acid-CoA ligase (decanoate) | ATP + Coenzyme A + Decanoate (n-C10:0) => Diphosphate + Decanoyl-CoA (n-C10:0CoA) + AMP | cytoplasm | - | SCO7244 or SCO4383 or SCO3436 or SCO2444 or SCO6968 or SCO3230 or SCO7681 or SCO0311 or SCO6196 or SCO5983 or SCO4006 or SCO2131 or SCO2720 or SCO4503 or SCO6790 or SCO6552 or SCO7329 or SCO2561 or SCO2131 or SCO2720 or SCO4503 or SCO6790 or SCO6552 or SCO7329 or SCO2561 or SCO7244 or SCO4383 or SCO3436 or SCO7681 or SCO0311 or SCO6196 or SCO3563 or SCO7244 or SCO4383 or SCO2444 or SCO6968 or SCO7681 or SCO0311 or SCO6196 or SCO5983 or SCO7244 or SCO4383 or SCO2720 or SCO3436 or SCO2444 or SCO6968 or SCO0311 or SCO6196 or SCO6195 or SCO5983 or SCO4006 | -
FACOAE120: fatty-acid-CoA thioesterase (dodecanoate) | Dodecanoyl-CoA (n-C12:0CoA) + H2O => Coenzyme A + Dodecanoate (n-C12:0) + H+ | cytoplasm | 3.1.2.2 | SCO2773 or SCO1153 | -
FACOAL120: fatty-acid-CoA ligase (dodecanoate) | ATP + Dodecanoate (n-C12:0) + Coenzyme A => Diphosphate + Dodecanoyl-CoA (n-C12:0CoA) + AMP | cytoplasm | - | SCO7244 or SCO4383 or SCO3436 or SCO2444 or SCO6968 or SCO3230 or SCO7681 or SCO0311 or SCO6196 or SCO5983 or SCO4006 or SCO2131 or SCO2720 or SCO4503 or SCO6790 or SCO6552 or SCO7329 or SCO2561 or SCO2131 or SCO2720 or SCO4503 or SCO6790 or SCO6552 or SCO7329 or SCO2561 or SCO7244 or SCO4383 or SCO3436 or SCO7681 or SCO0311 or SCO6196 or SCO3563 or SCO7244 or SCO4383 or SCO2444 or SCO6968 or SCO7681 or SCO0311 or SCO6196 or SCO5983 or SCO7244 or SCO4383 or SCO2720 or SCO3436 or SCO2444 or SCO6968 or SCO0311 or SCO6196 or SCO6195 or SCO5983 or SCO4006 | -
FACOAE140: fatty-acid-CoA thioesterase (tetradecanoate) | Tetradecanoyl-CoA (n-C14:0CoA) + H2O => tetradecanoate (n-C14:0) + Coenzyme A + H+ | cytoplasm | 3.1.2.2 | SCO2773 or SCO1153 | -
FACOAL140: fatty-acid-CoA ligase (tetradecanoate) | tetradecanoate (n-C14:0) + ATP + Coenzyme A => Tetradecanoyl-CoA (n-C14:0CoA) + AMP + Diphosphate | cytoplasm | - | SCO7244 or SCO4383 or SCO3436 or SCO2444 or SCO6968 or SCO3230 or SCO7681 or SCO0311 or SCO6196 or SCO5983 or SCO4006 or SCO2131 or SCO2720 or SCO4503 or SCO6790 or SCO6552 or SCO7329 or SCO2561 or SCO2131 or SCO2720 or SCO4503 or SCO6790 or SCO6552 or SCO7329 or SCO2561 or SCO7244 or SCO4383 or SCO3436 or SCO7681 or SCO0311 or SCO6196 or SCO3563 or SCO7244 or SCO4383 or SCO2444 or SCO6968 or SCO7681 or SCO0311 or SCO6196 or SCO5983 or SCO7244 or SCO4383 or SCO2720 or SCO3436 or SCO2444 or SCO6968 or SCO0311 or SCO6196 or SCO6195 or SCO5983 or SCO4006 | -
FACOAE141: fatty-acid-CoA thioesterase (tetradecenoate) | H2O + Tetradecenoyl-CoA (n-C14:1CoA) => tetradecenoate (n-C14:1) + H+ + Coenzyme A | cytoplasm | - | SCO2773 or SCO1153 | -
FACOAL141: fatty-acid-CoA ligase (tetradecenoate) | ATP + tetradecenoate (n-C14:1) + Coenzyme A => Diphosphate + AMP + Tetradecenoyl-CoA (n-C14:1CoA) | cytoplasm | 6.2.1.3 | SCO7244 or SCO4383 or SCO3436 or SCO2444 or SCO6968 or SCO3230 or SCO7681 or SCO0311 or SCO6196 or SCO5983 or SCO4006 or SCO2131 or SCO2720 or SCO4503 or SCO6790 or SCO6552 or SCO7329 or SCO2561 or SCO2131 or SCO2720 or SCO4503 or SCO6790 or SCO6552 or SCO7329 or SCO2561 or SCO7244 or SCO4383 or SCO3436 or SCO7681 or SCO0311 or SCO6196 or SCO3563 or SCO7244 or SCO4383 or SCO2444 or SCO6968 or SCO7681 or SCO0311 or SCO6196 or SCO5983 or SCO7244 or SCO4383 or SCO2720 or SCO3436 or SCO2444 or SCO6968 or SCO0311 or SCO6196 or SCO6195 or SCO5983 or SCO4006 | -
FACOAE160: fatty-acid-CoA thioesterase (hexadecanoate) | Palmitoyl-CoA (n-C16:0CoA) + H2O => Hexadecanoate (n-C16:0) + H+ + Coenzyme A | cytoplasm | 3.1.2.2, 3.1.2.22 | SCO2773 or SCO1153 | -
FACOAL160: fatty-acid-CoA ligase (hexadecanoate) | Hexadecanoate (n-C16:0) + ATP + Coenzyme A => Diphosphate + Palmitoyl-CoA (n-C16:0CoA) + AMP | cytoplasm | 6.2.1.3 | SCO7244 or SCO4383 or SCO3436 or SCO2444 or SCO6968 or SCO3230 or SCO7681 or SCO0311 or SCO6196 or SCO5983 or SCO4006 or SCO2131 or SCO2720 or SCO4503 or SCO6790 or SCO6552 or SCO7329 or SCO2561 or SCO2131 or SCO2720 or SCO4503 or SCO6790 or SCO6552 or SCO7329 or SCO2561 or SCO7244 or SCO4383 or SCO3436 or SCO7681 or SCO0311 or SCO6196 or SCO3563 or SCO7244 or SCO4383 or SCO2444 or SCO6968 or SCO7681 or SCO0311 or SCO6196 or SCO5983 or SCO7244 or SCO4383 or SCO2720 or SCO3436 or SCO2444 or SCO6968 or SCO0311 or SCO6196 or SCO6195 or SCO5983 or SCO4006 | -
FACOAE161: fatty-acid-CoA thioesterase (hexadecenoate) | H2O + Hexadecenoyl-CoA (n-C16:1CoA) => Coenzyme A + Hexadecenoate (n-C16:1) + H+ | cytoplasm | - | SCO2773 or SCO1153 | -
FACOAL161: fatty-acid-CoA ligase (hexadecenoate) | ATP + Hexadecenoate (n-C16:1) + Coenzyme A => Diphosphate + Hexadecenoyl-CoA (n-C16:1CoA) + AMP | cytoplasm | - | SCO7244 or SCO4383 or SCO3436 or SCO2444 or SCO6968 or SCO3230 or SCO7681 or SCO0311 or SCO6196 or SCO5983 or SCO4006 or SCO2131 or SCO2720 or SCO4503 or SCO6790 or SCO6552 or SCO7329 or SCO2561 or SCO2131 or SCO2720 or SCO4503 or SCO6790 or SCO6552 or SCO7329 or SCO2561 or SCO7244 or SCO4383 or SCO3436 or SCO7681 or SCO0311 or SCO6196 or SCO3563 or SCO7244 or SCO4383 or SCO2444 or SCO6968 or SCO7681 or SCO0311 or SCO6196 or SCO5983 or SCO7244 or SCO4383 or SCO2720 or SCO3436 or SCO2444 or SCO6968 or SCO0311 or SCO6196 or SCO6195 or SCO5983 or SCO4006 | -
FACOAE180: fatty-acid-CoA thioesterase (octadecanoate) | H2O + Stearoyl-CoA (n-C18:0CoA) => Coenzyme A + octadecanoate (n-C18:0) + H+ | cytoplasm | 3.1.2.2 | SCO2773 or SCO1153 | -
FACOAL180: fatty-acid-CoA ligase (octadecanoate) | octadecanoate (n-C18:0) + ATP + Coenzyme A => Diphosphate + AMP + Stearoyl-CoA (n-C18:0CoA) | cytoplasm | 6.2.1.3 | SCO7244 or SCO4383 or SCO3436 or SCO2444 or SCO6968 or SCO3230 or SCO7681 or SCO0311 or SCO6196 or SCO5983 or SCO4006 or SCO2131 or SCO2720 or SCO4503 or SCO6790 or SCO6552 or SCO7329 or SCO2561 or SCO2131 or SCO2720 or SCO4503 or SCO6790 or SCO6552 or SCO7329 or SCO2561 or SCO7244 or SCO4383 or SCO3436 or SCO7681 or SCO0311 or SCO6196 or SCO3563 or SCO7244 or SCO4383 or SCO2444 or SCO6968 or SCO7681 or SCO0311 or SCO6196 or SCO5983 or SCO7244 or SCO4383 or SCO2720 or SCO3436 or SCO2444 or SCO6968 or SCO0311 or SCO6196 or SCO6195 or SCO5983 or SCO4006 | -
FACOAE181: fatty-acid-CoA thioesterase (octadecenoate) | Octadecenoyl-CoA (n-C18:1CoA) + H2O => octadecenoate (n-C18:1) + H+ + Coenzyme A | cytoplasm | - | SCO2773 or SCO1153 | -
FACOAL181: fatty-acid-CoA ligase (octadecenoate) | ATP + octadecenoate (n-C18:1) + Coenzyme A => Octadecenoyl-CoA (n-C18:1CoA) + Diphosphate + AMP | cytoplasm | - | SCO7244 or SCO4383 or SCO3436 or SCO2444 or SCO6968 or SCO3230 or SCO7681 or SCO0311 or SCO6196 or SCO5983 or SCO4006 or SCO2131 or SCO2720 or SCO4503 or SCO6790 or SCO6552 or SCO7329 or SCO2561 or SCO2131 or SCO2720 or SCO4503 or SCO6790 or SCO6552 or SCO7329 or SCO2561 or SCO7244 or SCO4383 or SCO3436 or SCO7681 or SCO0311 or SCO6196 or SCO3563 or SCO7244 or SCO4383 or SCO2444 or SCO6968 or SCO7681 or SCO0311 or SCO6196 or SCO5983 or SCO7244 or SCO4383 or SCO2720 or SCO3436 or SCO2444 or SCO6968 or SCO0311 or SCO6196 or SCO6195 or SCO5983 or SCO4006 | -
FACOAE60: fatty-acid-CoA thioesterase (hexanoate) | Hexanoyl-CoA (n-C6:0CoA) + H2O => Coenzyme A + Hexanoate (n-C6:0) + H+ | cytoplasm | - | SCO2773 or SCO1153 | -
FACOAL60: fatty-acid-CoA ligase (hexanoate) | ATP + Hexanoate (n-C6:0) + Coenzyme A => Diphosphate + Hexanoyl-CoA (n-C6:0CoA) + AMP | cytoplasm | - | SCO7244 or SCO4383 or SCO3436 or SCO2444 or SCO6968 or SCO3230 or SCO7681 or SCO0311 or SCO6196 or SCO5983 or SCO4006 or SCO2131 or SCO2720 or SCO4503 or SCO6790 or SCO6552 or SCO7329 or SCO2561 or SCO2131 or SCO2720 or SCO4503 or SCO6790 or SCO6552 or SCO7329 or SCO2561 or SCO7244 or SCO4383 or SCO3436 or SCO7681 or SCO0311 or SCO6196 or SCO3563 or SCO7244 or SCO4383 or SCO2444 or SCO6968 or SCO7681 or SCO0311 or SCO6196 or SCO5983 or SCO7244 or SCO4383 or SCO2720 or SCO3436 or SCO2444 or SCO6968 or SCO0311 or SCO6196 or SCO6195 or SCO5983 or SCO4006 | -
FACOAE80: fatty-acid-CoA thioesterase (octanoate) | H2O + Octanoyl-CoA (n-C8:0CoA) => H+ + octanoate (n-C8:0) + Coenzyme A | cytoplasm | - | SCO2773 or SCO1153 | -
FACOAL80: fatty-acid-CoA ligase (octanoate) | octanoate (n-C8:0) + ATP + Coenzyme A => Diphosphate + AMP + Octanoyl-CoA (n-C8:0CoA) | cytoplasm | 6.2.1.3 | SCO7244 or SCO4383 or SCO3436 or SCO2444 or SCO6968 or SCO3230 or SCO7681 or SCO0311 or SCO6196 or SCO5983 or SCO4006 or SCO2131 or SCO2720 or SCO4503 or SCO6790 or SCO6552 or SCO7329 or SCO2561 or SCO2131 or SCO2720 or SCO4503 or SCO6790 or SCO6552 or SCO7329 or SCO2561 or SCO7244 or SCO4383 or SCO3436 or SCO7681 or SCO0311 or SCO6196 or SCO3563 or SCO7244 or SCO4383 or SCO2444 or SCO6968 or SCO7681 or SCO0311 or SCO6196 or SCO5983 or SCO7244 or SCO4383 or SCO2720 or SCO3436 or SCO2444 or SCO6968 or SCO0311 or SCO6196 or SCO6195 or SCO5983 or SCO4006 | -
GDPMNP: GDP-mannose phyrophosphatase | GDP-D-mannose + H2O => D-Mannose 1-phosphate + GMP + 2 H+ | cytoplasm | 3.6.1.-, 3.6.1.21 | SCO0280 | -
MAN1PT: mannose-1-phosphate guanylyltransferase | D-Mannose 1-phosphate + H+ + GTP => GDP-D-mannose + Diphosphate | cytoplasm | 2.7.7.13 | SCO3039 or SCO1388 | -